AGORA2 Clostridium bifermentans ATCC 19299: Transport, extracellular (part 1 of 2)
Organism: Clostridium bifermentans ATCC 19299
154 reactions and 150 genes.

1. 1,2 diacylglycerol transport (extracellular to cytoplasm, n-C18:0) (12DGR180ti)
   1,2-Diacyl-sn-glycerol (dioctadecanoyl, n-C18:0) [extracellular space] => 1,2-Diacyl-sn-glycerol (dioctadecanoyl, n-C18:0) [cytosol]

2. Acetaldehyde Reversible Transport (ACALDt)
   Acetaldehyde [extracellular space] <=> Acetaldehyde [cytosol]

3. N-Acetyl-D-glucosamine transport via PEP:Pyr PTS (ACGApts), EC 2.7.1.69
   N-acetyl-D-glucosamine [extracellular space] + Phosphoenolpyruvate [cytosol] => N-acetyl-D-glucosamine 6-phosphate(2-) [cytosol] + Pyruvate [cytosol]
   Genes: unknown gene and g.208271.CDS.2105 and (g.208271.CDS.3235 or g.208271.CDS.1915) and (g.208271.CDS.1915 or g.208271.CDS.3235)

4. acetate transporter (ACtr)
   Acetate [extracellular space] <=> Acetate [cytosol]

5. Adenosine Transport Cnt3 (ADNCNT3tc)
   Adenosine [extracellular space] + H+ [extracellular space] <=> Adenosine [cytosol] + H+ [cytosol]
   Genes: g.208271.CDS.2116 or g.208271.CDS.2413

6. Adenosylcobalamin transport via ABC system (ADOCBLabc)
   Adenosylcobalamin [extracellular space] + ATP [cytosol] + H2O [cytosol] => Adenosylcobalamin [cytosol] + ADP [cytosol] + H+ [cytosol] + phosphate [cytosol]
   Genes: (g.208271.CDS.2403 or g.208271.CDS.82 or g.208271.CDS.2941) and (g.208271.CDS.2064 or g.208271.CDS.650) and (g.208271.CDS.539 or g.208271.CDS.2215 or g.208271.CDS.2937)

7. L-alanyl-L-aspartate transport via ABC system (ALAASPabc)
   L-alanyl-L-aspartate [extracellular space] + ATP [cytosol] + H2O [cytosol] => ADP [cytosol] + L-alanyl-L-aspartate [cytosol] + H+ [cytosol] + phosphate [cytosol]
   Genes: (g.208271.CDS.1655 or g.208271.CDS.3461 or g.208271.CDS.2590) or (g.208271.CDS.1618 or g.208271.CDS.3045 or g.208271.CDS.2310) or (g.208271.CDS.1760 or g.208271.CDS.3303 or g.208271.CDS.2639) or g.208271.CDS.214 or (g.208271.CDS.3091 or g.208271.CDS.3065 or g.208271.CDS.1507 or g.208271.CDS.1281 or g.208271.CDS.2422 or g.208271.CDS.2342 or g.208271.CDS.2029 or g.208271.CDS.627 or g.208271.CDS.2251)

8. L-alanyl-L-glutamine transport via ABC system (ALAGLNabc)
   L-alanyl-L-glutamine [extracellular space] + ATP [cytosol] + H2O [cytosol] => ADP [cytosol] + L-alanyl-L-glutamine [cytosol] + H+ [cytosol] + phosphate [cytosol]
   Genes: (g.208271.CDS.2590 or g.208271.CDS.3461 or g.208271.CDS.1655) or (g.208271.CDS.3045 or g.208271.CDS.1618 or g.208271.CDS.2310) or (g.208271.CDS.1760 or g.208271.CDS.3303 or g.208271.CDS.2639) or g.208271.CDS.214 or (g.208271.CDS.2029 or g.208271.CDS.2251 or g.208271.CDS.627 or g.208271.CDS.2342 or g.208271.CDS.2422 or g.208271.CDS.1281 or g.208271.CDS.1507 or g.208271.CDS.3065 or g.208271.CDS.3091)

9. L-alanyl-L-glutamate transport via ABC system (ALAGLUabc)
   L-alanyl-L-glutamate [extracellular space] + ATP [cytosol] + H2O [cytosol] => ADP [cytosol] + L-alanyl-L-glutamate [cytosol] + H+ [cytosol] + phosphate [cytosol]
   Genes: (g.208271.CDS.2590 or g.208271.CDS.1655 or g.208271.CDS.3461) or (g.208271.CDS.3045 or g.208271.CDS.1618 or g.208271.CDS.2310) or (g.208271.CDS.2639 or g.208271.CDS.1760 or g.208271.CDS.3303) or g.208271.CDS.214 or (g.208271.CDS.1281 or g.208271.CDS.2422 or g.208271.CDS.2342 or g.208271.CDS.2251 or g.208271.CDS.627 or g.208271.CDS.2029 or g.208271.CDS.3091 or g.208271.CDS.3065 or g.208271.CDS.1507)

10. L-alanylglycine transport via ABC system (ALAGLYabc)
   L-alanylglycine [extracellular space] + ATP [cytosol] + H2O [cytosol] => ADP [cytosol] + L-alanylglycine [cytosol] + H+ [cytosol] + phosphate [cytosol]
   Genes: (g.208271.CDS.2590 or g.208271.CDS.1655 or g.208271.CDS.3461) or (g.208271.CDS.2310 or g.208271.CDS.1618 or g.208271.CDS.3045) or (g.208271.CDS.2639 or g.208271.CDS.3303 or g.208271.CDS.1760) or g.208271.CDS.214 or (g.208271.CDS.3065 or g.208271.CDS.1507 or g.208271.CDS.3091 or g.208271.CDS.2029 or g.208271.CDS.2251 or g.208271.CDS.627 or g.208271.CDS.1281 or g.208271.CDS.2422 or g.208271.CDS.2342)

11. L-alanyl-L-histidine transport via ABC system (ALAHISabc)
   L-alanyl-L-histidine [extracellular space] + ATP [cytosol] + H2O [cytosol] => ADP [cytosol] + L-alanyl-L-histidine [cytosol] + H+ [cytosol] + phosphate [cytosol]
   Genes: (g.208271.CDS.1655 or g.208271.CDS.3461 or g.208271.CDS.2590) or (g.208271.CDS.3045 or g.208271.CDS.1618 or g.208271.CDS.2310) or (g.208271.CDS.2639 or g.208271.CDS.3303 or g.208271.CDS.1760) or g.208271.CDS.214 or (g.208271.CDS.3065 or g.208271.CDS.1507 or g.208271.CDS.3091 or g.208271.CDS.627 or g.208271.CDS.2251 or g.208271.CDS.2029 or g.208271.CDS.1281 or g.208271.CDS.2422 or g.208271.CDS.2342)

12. L-alanyl-L-leucine transport via ABC system (ALALEUabc)
   L-alanyl-L-leucine [extracellular space] + ATP [cytosol] + H2O [cytosol] => ADP [cytosol] + L-alanyl-L-leucine [cytosol] + H+ [cytosol] + phosphate [cytosol]
   Genes: (g.208271.CDS.3461 or g.208271.CDS.1655 or g.208271.CDS.2590) or (g.208271.CDS.1618 or g.208271.CDS.3045 or g.208271.CDS.2310) or (g.208271.CDS.2639 or g.208271.CDS.3303 or g.208271.CDS.1760) or g.208271.CDS.214 or (g.208271.CDS.1507 or g.208271.CDS.3065 or g.208271.CDS.3091 or g.208271.CDS.627 or g.208271.CDS.2251 or g.208271.CDS.2029 or g.208271.CDS.2342 or g.208271.CDS.2422 or g.208271.CDS.1281)

13. L-alanyl-L-threonine transport via ABC system (ALATHRabc)
   L-alanyl-L-threonine [extracellular space] + ATP [cytosol] + H2O [cytosol] => ADP [cytosol] + L-alanyl-L-threonine [cytosol] + H+ [cytosol] + phosphate [cytosol]
   Genes: (g.208271.CDS.3461 or g.208271.CDS.1655 or g.208271.CDS.2590) or (g.208271.CDS.1618 or g.208271.CDS.3045 or g.208271.CDS.2310) or (g.208271.CDS.3303 or g.208271.CDS.1760 or g.208271.CDS.2639) or g.208271.CDS.214 or (g.208271.CDS.3065 or g.208271.CDS.1507 or g.208271.CDS.3091 or g.208271.CDS.2029 or g.208271.CDS.627 or g.208271.CDS.2251 or g.208271.CDS.2422 or g.208271.CDS.1281 or g.208271.CDS.2342)

14. Alanine-Sodium symporter (ALAt4r)
   L-alanine [extracellular space] + Sodium [extracellular space] <=> L-alanine [cytosol] + Sodium [cytosol]
   Genes: g.208271.CDS.1518 or g.208271.CDS.218

15. arbutin transport via PEP:Pyr PTS (ARBTpts)
   Arbutin [extracellular space] + Phosphoenolpyruvate [cytosol] => Arbutin 6-phosphate [cytosol] + Pyruvate [cytosol]
   Genes: unknown gene and (g.208271.CDS.2501 or g.208271.CDS.2672) and g.208271.CDS.2105 and (g.208271.CDS.2672 or g.208271.CDS.2501) and (g.208271.CDS.2672 or g.208271.CDS.2501)

16. L-arabinose transport via ABC system (ARBabc), EC 3.6.3.17
   L-arabinose [extracellular space] + ATP [cytosol] + H2O [cytosol] => ADP [cytosol] + L-arabinose [cytosol] + H+ [cytosol] + phosphate [cytosol]
   Genes: (g.208271.CDS.1454 and g.208271.CDS.1493 and g.208271.CDS.1158) or g.208271.CDS.1088

17. L arginine transport in via proton symport (ARGt2)
   L-arginine [extracellular space] + H+ [extracellular space] => L-arginine [cytosol] + H+ [cytosol]

18. Y+Lat2 Utilized Transport (r1667)
   L-arginine [extracellular space] + Ornithine [cytosol] <=> L-arginine [cytosol] + Ornithine [extracellular space]
   Genes: g.208271.CDS.1150 or g.208271.CDS.1669 or g.208271.CDS.3387 or g.208271.CDS.3421 or g.208271.CDS.2741

19. arsenobetaine transport in via proton symport (ARSENBt2)
   Arsenobetaine [extracellular space] + H+ [extracellular space] <=> Arsenobetaine [cytosol] + H+ [cytosol]
   Genes: g.208271.CDS.1853 or g.208271.CDS.3300 or g.208271.CDS.525

20. arsenite transport via diffusion (ASO3t)
   arsenite [extracellular space] <=> arsenite [cytosol]
   Genes: g.208271.CDS.3189

21. Arsenate transport via permease (ASO4t)
   arsenate [extracellular space] <=> arsenate [cytosol]
   Genes: g.208271.CDS.3189

22. L-aspartate reversible transport via proton symport (ASPt2r)
   L-aspartate [extracellular space] + H+ [extracellular space] <=> L-aspartate [cytosol] + H+ [cytosol]

23. Transport of (R)-3-hydroxybutanoate [extraorganism-cytosol](passive) (BHBtp)
   (R)-3-hydroxybutyrate [extracellular space] <=> (R)-3-hydroxybutyrate [cytosol]
   Genes: g.208271.CDS.58

24. Biotin transport via ABC system (BTNabc)
   ATP [cytosol] + Biotin [extracellular space] + H2O [cytosol] => ADP [cytosol] + Biotin [cytosol] + H+ [cytosol] + phosphate [cytosol]
   Genes: g.208271.CDS.1765

25. butanesulfonate transport via ABC system (BUTSO3abc)
   ATP [cytosol] + butanesulfonate [extracellular space] + H2O [cytosol] => ADP [cytosol] + butanesulfonate [cytosol] + H+ [cytosol] + phosphate [cytosol]
   Genes: unknown genes and g.208271.CDS.1868

26. Calcium transport via proton antiport, irreversible (CAt4i)
   calcium(2+) [extracellular space] + H+ [cytosol] => calcium(2+) [cytosol] + H+ [extracellular space]
   Genes: g.208271.CDS.1802

27. Cob(1)alamin transport via ABC system (CBL1abc), EC 3.6.3.33
   ATP [cytosol] + Cob(I)alamin [extracellular space] + H2O [cytosol] => ADP [cytosol] + Cob(I)alamin [cytosol] + H+ [cytosol] + phosphate [cytosol]
   Genes: (g.208271.CDS.2937 or g.208271.CDS.2215 or g.208271.CDS.539) and (g.208271.CDS.82 or g.208271.CDS.2403 or g.208271.CDS.2941) and (g.208271.CDS.2064 or g.208271.CDS.650) and unknown gene

28. Cob(II)alamin transport via ABC system (CBL2abc)
   ATP [cytosol] + Cob(II)alamin [extracellular space] + H2O [cytosol] => ADP [cytosol] + Cob(II)alamin [cytosol] + H+ [cytosol] + phosphate [cytosol]
   Genes: (g.208271.CDS.650 or g.208271.CDS.2064) and (g.208271.CDS.2403 or g.208271.CDS.82 or g.208271.CDS.2941) and (g.208271.CDS.2937 or g.208271.CDS.2215 or g.208271.CDS.539)

29. cadmium transport out via ABC system (CD2abc1), EC 3.6.3.3, 3.6.3.46
   ATP [cytosol] + Cadmium [cytosol] + H2O [cytosol] => ADP [cytosol] + Cadmium [extracellular space] + H+ [cytosol] + phosphate [cytosol]
   Genes: g.208271.CDS.385 or g.208271.CDS.3284

30. cellobiose transport via PEPPyr PTS (CELBpts)
   cellobiose [extracellular space] + Phosphoenolpyruvate [cytosol] => 6-Phospho-beta-D-glucosyl-(1,4)-D-glucose [cytosol] + Pyruvate [cytosol]
   Genes: ((g.208271.CDS.815 or g.208271.CDS.1114 or g.208271.CDS.946 or g.208271.CDS.500) and (g.208271.CDS.3322 or g.208271.CDS.3384)) or g.208271.CDS.3030

31. L-cysteinylglycine transport via ABC system (CGLYabc)
   ATP [cytosol] + L-cysteinylglycine [extracellular space] + H2O [cytosol] => ADP [cytosol] + L-cysteinylglycine [cytosol] + H+ [cytosol] + phosphate [cytosol]
   Genes: (g.208271.CDS.1655 or g.208271.CDS.3461 or g.208271.CDS.2590) or (g.208271.CDS.3045 or g.208271.CDS.1618 or g.208271.CDS.2310) or (g.208271.CDS.3303 or g.208271.CDS.1760 or g.208271.CDS.2639) or g.208271.CDS.214 or (g.208271.CDS.2422 or g.208271.CDS.1281 or g.208271.CDS.2342 or g.208271.CDS.2029 or g.208271.CDS.2251 or g.208271.CDS.627 or g.208271.CDS.3091 or g.208271.CDS.3065 or g.208271.CDS.1507)

32. CO2 Transporter via Diffusion (CO2t)
   CO2 [extracellular space] <=> CO2 [cytosol]

33. cobalt transport in/out via permease (no H+) (COBALTt5)
   Co2+ [cytosol] <=> Co2+ [extracellular space]
   Genes: g.208271.CDS.1148 or g.208271.CDS.3438

34. chromate transport out via proton antiport (CRO4t3)
   chromate [cytosol] + H+ [extracellular space] <=> chromate [extracellular space] + H+ [cytosol]
   Genes: g.208271.CDS.2863 or g.208271.CDS.2982

35. Cytidine Transport in via Proton Symport, Reversible (CYTDt2r)
   Cytidine [extracellular space] + H+ [extracellular space] <=> Cytidine [cytosol] + H+ [cytosol]
   Genes: g.208271.CDS.2413 or g.208271.CDS.2116

36. deoxyadenosine transport in via proton symport reversible (DADNt2r)
   2-deoxyadenosine [extracellular space] + H+ [extracellular space] <=> 2-deoxyadenosine [cytosol] + H+ [cytosol]
   Genes: unknown gene and (g.208271.CDS.2413 or g.208271.CDS.2116)

37. deoxycytidine transport in via proton symport reversible (DCYTt2r)
   Deoxycytidine [extracellular space] + H+ [extracellular space] <=> Deoxycytidine [cytosol] + H+ [cytosol]
   Genes: g.208271.CDS.2116 or g.208271.CDS.2413

38. deoxyguanosine transport in via proton symport (DGSNt2)
   Deoxyguanosine [extracellular space] + H+ [extracellular space] => Deoxyguanosine [cytosol] + H+ [cytosol]
   Genes: g.208271.CDS.2116 or g.208271.CDS.2413

39. deoxyinosine transport in via proton symport (DINSt2)
   Deoxyinosine [extracellular space] + H+ [extracellular space] => Deoxyinosine [cytosol] + H+ [cytosol]
   Genes: g.208271.CDS.2413 or g.208271.CDS.2116

40. Deoxyribose transport via ABC system (DRIBabc)
   ATP [cytosol] + 2-deoxy-D-ribose [extracellular space] + H2O [cytosol] => ADP [cytosol] + 2-deoxy-D-ribose [cytosol] + H+ [cytosol] + phosphate [cytosol]
   Genes: g.208271.CDS.2620 and g.208271.CDS.2271 and (g.208271.CDS.3477 or g.208271.CDS.2976) and g.208271.CDS.2722

41. deoxyuridine transport in via proton symport (DURIt2)
   Deoxyuridine [extracellular space] + H+ [extracellular space] => Deoxyuridine [cytosol] + H+ [cytosol]
   Genes: g.208271.CDS.2116 or g.208271.CDS.2413

42. D-Lactate Transport via Proton Symport (D_LACt2)
   H+ [extracellular space] + D-lactate [extracellular space] <=> H+ [cytosol] + D-lactate [cytosol]

43. Ethanolamine transport in via proton symport (ETHAt2)
   Ethanolamine [extracellular space] + H+ [extracellular space] => Ethanolamine [cytosol] + H+ [cytosol]
   Genes: g.208271.CDS.1712

44. ethanesulfonate transport via ABC system (ETHSO3abc)
   ATP [cytosol] + ethanesulfonate [extracellular space] + H2O [cytosol] => ADP [cytosol] + ethanesulfonate [cytosol] + H+ [cytosol] + phosphate [cytosol]
   Genes: unknown gene and g.208271.CDS.1868 and unknown gene

45. ethanol reversible transport via proton symport (ETOHt2r)
   Ethanol [extracellular space] + H+ [extracellular space] <=> Ethanol [cytosol] + H+ [cytosol]

46. iron (II) transport via ABC system (FE2abc)
   ATP [cytosol] + Fe2+ [extracellular space] + H2O [cytosol] => ADP [cytosol] + Fe2+ [cytosol] + H+ [cytosol] + phosphate [cytosol]
   Genes: g.208271.CDS.2231 or g.208271.CDS.1895 or g.208271.CDS.3402

47. iron (III) transport via ABC system (FE3abc), EC 3.6.3.30
   ATP [cytosol] + Fe3+ [extracellular space] + H2O [cytosol] => ADP [cytosol] + Fe3+ [cytosol] + H+ [cytosol] + phosphate [cytosol]

48. Ferrichrome transport via ABC module (FECRMabc)
   ATP [cytosol] + Ferrichrome [extracellular space] + H2O [cytosol] => ADP [cytosol] + Ferrichrome [cytosol] + H+ [cytosol] + phosphate [cytosol]
   Genes: g.208271.CDS.732 and g.208271.CDS.335 and g.208271.CDS.679

49. formate transport via diffusion (FORt)
   Formate [extracellular space] <=> Formate [cytosol]

50. D-fructose transport via PEP:Pyr PTS (FRUpts)
   D-Fructose [extracellular space] + Phosphoenolpyruvate [cytosol] => D-Fructose 1-phosphate [cytosol] + Pyruvate [cytosol]
   Genes: (g.208271.CDS.594 or g.208271.CDS.3165 or g.208271.CDS.2837) and (g.208271.CDS.2837 or g.208271.CDS.594) and unknown gene and g.208271.CDS.2105 and (g.208271.CDS.594 or g.208271.CDS.2964 or g.208271.CDS.2837)

51. Galactitol transport via PEP:Pyr PTS (GALTpts)
   galactitol [extracellular space] + Phosphoenolpyruvate [cytosol] => Galactitol 1-phosphate [cytosol] + Pyruvate [cytosol]
   Genes: g.208271.CDS.2105 and unknown genes

52. D-glucosamine transport via PEP:Pyr PTS (GAMpts)
   D-Glucosamine [extracellular space] + Phosphoenolpyruvate [cytosol] => D-Glucosamine 6-phosphate [cytosol] + Pyruvate [cytosol]
   Genes: unknown gene and g.208271.CDS.2105

53. D-glucose transport via ABC system (GLCabc), EC 3.6.3.17
   ATP [cytosol] + D-glucose [extracellular space] + H2O [cytosol] => ADP [cytosol] + D-glucose [cytosol] + H+ [cytosol] + phosphate [cytosol]
   Genes: (g.208271.CDS.1158 and g.208271.CDS.1493 and g.208271.CDS.1454) or g.208271.CDS.1088

54. D-glucose transport via PEP:Pyr PTS (GLCpts)
   D-glucose [extracellular space] + Phosphoenolpyruvate [cytosol] => D-Glucose 6-phosphate [cytosol] + Pyruvate [cytosol]
   Genes: ((g.208271.CDS.1711 or g.208271.CDS.478) and (g.208271.CDS.1711 or g.208271.CDS.478) and (g.208271.CDS.1711 or g.208271.CDS.478)) or ((g.208271.CDS.478 or g.208271.CDS.1711) and g.208271.CDS.2105 and (g.208271.CDS.478 or g.208271.CDS.1711) and unknown gene and (g.208271.CDS.478 or g.208271.CDS.1711)) or ((g.208271.CDS.3442 or g.208271.CDS.77) and (g.208271.CDS.3442 or g.208271.CDS.77))

55. L-glutamine transport via ABC system (GLNabc), EC 3.6.3.21
   ATP [cytosol] + L-glutamine [extracellular space] + H2O [cytosol] => ADP [cytosol] + L-glutamine [cytosol] + H+ [cytosol] + phosphate [cytosol]
   Genes: unknown gene and g.208271.CDS.2980 and unknown gene

56. 4-aminobutyrate/glutamate antiport (GLUABUTt7)
   4-Aminobutanoate [cytosol] + L-glutamate [extracellular space] <=> 4-Aminobutanoate [extracellular space] + L-glutamate [cytosol]
   Genes: g.208271.CDS.3486 or g.208271.CDS.2249

57. L-glutamate transport via proton symport, reversible (GLUt2r)
   L-glutamate [extracellular space] + H+ [extracellular space] <=> L-glutamate [cytosol] + H+ [cytosol]
   Genes: g.208271.CDS.2112 or g.208271.CDS.1024 or g.208271.CDS.1492

58. Glycyl-L-asparagine transport via ABC system (GLYASNabc)
   ATP [cytosol] + Glycyl-L-asparagine [extracellular space] + H2O [cytosol] => ADP [cytosol] + Glycyl-L-asparagine [cytosol] + H+ [cytosol] + phosphate [cytosol]
   Genes: (g.208271.CDS.3461 or g.208271.CDS.1655 or g.208271.CDS.2590) or (g.208271.CDS.3045 or g.208271.CDS.1618 or g.208271.CDS.2310) or (g.208271.CDS.1760 or g.208271.CDS.3303 or g.208271.CDS.2639) or g.208271.CDS.214 or (g.208271.CDS.2422 or g.208271.CDS.1281 or g.208271.CDS.2342 or g.208271.CDS.2029 or g.208271.CDS.627 or g.208271.CDS.2251 or g.208271.CDS.3091 or g.208271.CDS.3065 or g.208271.CDS.1507)

59. Glycyl-L-aspartate transport via ABC system (GLYASPabc)
   ATP [cytosol] + Glycyl-L-aspartate [extracellular space] + H2O [cytosol] => ADP [cytosol] + Glycyl-L-aspartate [cytosol] + H+ [cytosol] + phosphate [cytosol]
   Genes: (g.208271.CDS.2590 or g.208271.CDS.1655 or g.208271.CDS.3461) or (g.208271.CDS.3045 or g.208271.CDS.1618 or g.208271.CDS.2310) or (g.208271.CDS.2639 or g.208271.CDS.3303 or g.208271.CDS.1760) or g.208271.CDS.214 or (g.208271.CDS.2029 or g.208271.CDS.627 or g.208271.CDS.2251 or g.208271.CDS.1281 or g.208271.CDS.2422 or g.208271.CDS.2342 or g.208271.CDS.3065 or g.208271.CDS.1507 or g.208271.CDS.3091)

60. Glycine betaine transport via ABC system (GLYBabc)
   ATP [cytosol] + glycine betaine [extracellular space] + H2O [cytosol] => ADP [cytosol] + glycine betaine [cytosol] + H+ [cytosol] + phosphate [cytosol]
   Genes: g.208271.CDS.1788 or g.208271.CDS.1562

61. Glycine betaine transport via proton symport, reversible (GLYBt2r)
   glycine betaine [extracellular space] + H+ [extracellular space] <=> glycine betaine [cytosol] + H+ [cytosol]
   Genes: g.208271.CDS.3300 or g.208271.CDS.1853 or g.208271.CDS.525

62. glycerol-3-phosphate transport in via proton symport irreversible (GLYC3Pti)
   Glycerol 3-phosphate [extracellular space] + H+ [extracellular space] => Glycerol 3-phosphate [cytosol] + H+ [cytosol]
   Genes: g.208271.CDS.3083

63. Gly-Cys ABC transporter (GLYCYSabc)
   ATP [cytosol] + Gly-Cys [extracellular space] + H2O [cytosol] => ADP [cytosol] + Gly-Cys [cytosol] + H+ [cytosol] + phosphate [cytosol]
   Genes: (g.208271.CDS.1655 or g.208271.CDS.3461 or g.208271.CDS.2590) or (g.208271.CDS.3045 or g.208271.CDS.1618 or g.208271.CDS.2310) or (g.208271.CDS.2639 or g.208271.CDS.1760 or g.208271.CDS.3303) or g.208271.CDS.214 or (g.208271.CDS.627 or g.208271.CDS.2251 or g.208271.CDS.2029 or g.208271.CDS.2422 or g.208271.CDS.1281 or g.208271.CDS.2342 or g.208271.CDS.3065 or g.208271.CDS.1507 or g.208271.CDS.3091)

64. Glycerol Transport via Channel (GLYCt)
   Glycerol [cytosol] <=> Glycerol [extracellular space]
   Genes: g.208271.CDS.3020 or g.208271.CDS.247

65. Glycyl-L-glutamine transport via ABC system (GLYGLNabc)
   ATP [cytosol] + Glycyl-L-glutamine [extracellular space] + H2O [cytosol] => ADP [cytosol] + Glycyl-L-glutamine [cytosol] + H+ [cytosol] + phosphate [cytosol]
   Genes: (g.208271.CDS.2590 or g.208271.CDS.3461 or g.208271.CDS.1655) or (g.208271.CDS.3045 or g.208271.CDS.1618 or g.208271.CDS.2310) or (g.208271.CDS.2639 or g.208271.CDS.3303 or g.208271.CDS.1760) or g.208271.CDS.214 or (g.208271.CDS.3091 or g.208271.CDS.3065 or g.208271.CDS.1507 or g.208271.CDS.1281 or g.208271.CDS.2422 or g.208271.CDS.2342 or g.208271.CDS.2029 or g.208271.CDS.2251 or g.208271.CDS.627)

66. Glycyl-L-glutamate transport via ABC system (GLYGLUabc)
   ATP [cytosol] + Glycyl-L-glutamate [extracellular space] + H2O [cytosol] => ADP [cytosol] + Glycyl-L-glutamate [cytosol] + H+ [cytosol] + phosphate [cytosol]
   Genes: (g.208271.CDS.2590 or g.208271.CDS.1655 or g.208271.CDS.3461) or (g.208271.CDS.3045 or g.208271.CDS.1618 or g.208271.CDS.2310) or (g.208271.CDS.1760 or g.208271.CDS.3303 or g.208271.CDS.2639) or g.208271.CDS.214 or (g.208271.CDS.1281 or g.208271.CDS.2422 or g.208271.CDS.2342 or g.208271.CDS.2251 or g.208271.CDS.627 or g.208271.CDS.2029 or g.208271.CDS.3091 or g.208271.CDS.3065 or g.208271.CDS.1507)

67. Transport of Glycylleucine by the Apical Pept1 Amino Acid Transporters (GLYLEUPEPT1tc)
   Glycylleucine [extracellular space] + H+ [extracellular space] => Glycylleucine [cytosol] + H+ [cytosol]
   Genes: (g.208271.CDS.3461 or g.208271.CDS.1655 or g.208271.CDS.2590) or (g.208271.CDS.3045 or g.208271.CDS.1618 or g.208271.CDS.2310) or (g.208271.CDS.2639 or g.208271.CDS.1760 or g.208271.CDS.3303) or g.208271.CDS.214 or (g.208271.CDS.1281 or g.208271.CDS.2422 or g.208271.CDS.2342 or g.208271.CDS.2029 or g.208271.CDS.2251 or g.208271.CDS.627 or g.208271.CDS.3091 or g.208271.CDS.3065 or g.208271.CDS.1507)